blankName (saracardoso/Metabolic_Models): Transport reactions (part 19 of 21)
Organism: Homo sapiens
4034 reactions and 586 genes.

3538. MAR01593
   7alpha,12alpha-dihydroxycholest-4-en-3-one [cytosol] <-> 7alpha,12alpha-dihydroxycholest-4-en-3-one [endoplasmic reticulum]
   Evidence: PMID 12543708

3539. Transport of 7Alpha, 12Alpha-Dihydroxycholest-4-En-3-One, Active Transport (MAR11386)
   7alpha,12alpha-dihydroxycholest-4-en-3-one [cytosol] + ATP [cytosol] + H2O [cytosol] -> ADP [cytosol] + H+ [cytosol] + Pi [cytosol] + 7alpha,12alpha-dihydroxycholest-4-en-3-one [extracellular]
   Genes: ABCB11 or ABCC3 or ABCC11
   Evidence: PMID 19498215 Closed in the default model.

3540. MAR09581
   guanidine [cytosol] -> guanidine [extracellular]
   Genes: SLC22A3 or SLC22A1 Closed in the default model.

3541. MAR09582
   guanidine [extracellular] + H+ [extracellular] -> guanidine [cytosol] + H+ [cytosol]
   Genes: SLC47A1 or SLC47A2 Closed in the default model.

3542. MAR09583
   metformin [cytosol] -> metformin [extracellular]
   Genes: SLC22A2 or SLC22A1 Closed in the default model.

3543. MAR09584
   H+ [extracellular] + metformin [extracellular] -> H+ [cytosol] + metformin [cytosol]
   Genes: SLC47A1 or SLC47A2 Closed in the default model.

3544. MAR00018
   cholesterol [cytosol] <-> cholesterol [extracellular]
   Genes: NPC1L1

3545. MAR00019
   cholesterol-ester pool [extracellular] -> cholesterol-ester pool [lysosome]
   Genes: SCARB1

3546. MAR03597
   cholesterol-ester pool [lysosome] -> cholesterol-ester pool [endoplasmic reticulum] Closed in the default model.

3547. MAR00020
   cholesterol-ester pool [cytosol] <-> cholesterol-ester pool [endoplasmic reticulum]

3548. MAR00444
   glycerol [cytosol] <-> glycerol [extracellular]
   Genes: AQP7 or AQP3 or AQP7B
   Evidence: PMID 9124577

3549. Water And Glycerol Transport by Aqp (MAR09890)
   glycerol [extracellular] + H2O [extracellular] -> glycerol [cytosol] + H2O [cytosol]
   Genes: AQP9 or AQP10 or AQP7 or AQP3 Closed in the default model.

3550. MAR00446
   glycerol [cytosol] <-> glycerol [mitochondria]
   Evidence: PMID 9124577

3551. MAR00469
   ATP [cytosol] + H2O [cytosol] + PE-LD pool [cytosol] -> ADP [cytosol] + H+ [cytosol] + PE-LD pool [extracellular] + Pi [cytosol]
   Evidence: PMID 12663868, 16622704, 17404808 Closed in the default model.

3552. Phosphatidylethanolamine Flippase (MAR01594), EC 3.6.3.1
   ATP [cytosol] + H2O [cytosol] + PE-LD pool [extracellular] -> ADP [cytosol] + H+ [cytosol] + PE-LD pool [cytosol] + Pi [cytosol]
   Genes: ABCB4 or ATP8A1 or ATP10A
   Evidence: PMID 10198212, 10856717, 11353404 Closed in the default model.

3553. MAR08528
   PE-LD pool [cytosol] <-> PE-LD pool [mitochondria]

3554. MAR00464
   PE-LD pool [cytosol] -> PE-LD pool [endoplasmic reticulum] Closed in the default model.

3555. Phosphatidylethanolamine Flippase (MAR01596), EC 3.6.3.1
   ATP [cytosol] + H2O [cytosol] + PE-LD pool [cytosol] -> ADP [cytosol] + H+ [cytosol] + PE-LD pool [mitochondria] + Pi [cytosol]
   Genes: ATP8A1 or ATP10A
   Evidence: PMID 10198212, 10856717, 11353404

3556. Phosphatidylethanolamine Transport (MAR01601), EC 2.3.1.12
   PE-LD pool [extracellular] <-> PE-LD pool [cytosol]
   Evidence: PMID 11591435, 12814641, 15599942, 1679347, 7487879, 8188243

3557. MAR01910
   ATP [endoplasmic reticulum] + cholesterol [endoplasmic reticulum] + H2O [endoplasmic reticulum] -> ADP [endoplasmic reticulum] + cholesterol [cytosol] + H+ [endoplasmic reticulum] + Pi [endoplasmic reticulum]
   Evidence: PMID 15209530 Closed in the default model.

3558. MAR01911
   ATP [cytosol] + cholesterol [cytosol] + H2O [cytosol] -> ADP [cytosol] + cholesterol [extracellular] + H+ [cytosol] + Pi [cytosol]
   Genes: (ABCG5 and ABCG8) or ABCA1 or ABCG1
   Evidence: PMID 12663868, 16622704, 17404808

3559. MAR01919, EC 2.8.2.2
   cholesterol + PAPS -> cholesterol-sulfate + H+ + PAP  (cytosol)
   Genes: SULT2B1 or SULT1A3

3560. MAR07949
   cholesterol-sulfate [cytosol] <-> cholesterol-sulfate [endoplasmic reticulum]

3561. Transport of Cholesterol Sulfate, Extracellular Space, within Lipoproteins (MAR11888)
   cholesterol-sulfate [cytosol] -> cholesterol-sulfate [extracellular]
   Evidence: PMID 10998465

3562. MAR01915
   cholesterol [cytosol] -> cholesterol [mitochondria] Closed in the default model.

3563. MAR05046
   cholesterol [lysosome] <-> cholesterol [mitochondria]
   Genes: STARD3

3564. Cholesterol Intracellular Transport (MAR00123)
   cholesterol [endoplasmic reticulum] <-> cholesterol [mitochondria]
   Evidence: PMID 12370263, 12770731

3565. MAR01917
   cholesterol [cytosol] <-> cholesterol [lysosome]
   Genes: HDLBP or NPC1

3566. MAR05045
   cholesterol [lysosome] -> cholesterol [endoplasmic reticulum] Closed in the default model.

3567. ATP-Binding Cassette (ABC) Tcdb:3.A.1.204.5 (MAR02221)
   ATP [endoplasmic reticulum] + cholesterol [endoplasmic reticulum] + H2O [endoplasmic reticulum] -> ADP [endoplasmic reticulum] + cholesterol [extracellular] + H+ [endoplasmic reticulum] + Pi [endoplasmic reticulum]
   Genes: ABCG5 and ABCG8
   Evidence: PMID 15209530 Closed in the default model.

3568. MAR01916
   cholesterol [cytosol] <-> cholesterol [Golgi apparatus]
   Genes: HDLBP or NPC1

3569. MAR08661
   ATP [cytosol] + cholesterol [Golgi apparatus] + H2O [cytosol] -> ADP [cytosol] + cholesterol [cytosol] + H+ [cytosol] + Pi [cytosol]
   Genes: ABCA1

3570. MAR01530
   cholesterol [cytosol] -> cholesterol [endoplasmic reticulum] Closed in the default model.

3571. MAR04321
   fructose [cytosol] <-> fructose [extracellular]
   Genes: SLC2A9 or SLC2A11 or SLC2A8 or SLC2A5 or SLC2A2 or SLC2A7
   Evidence: PMID 12750891

3572. MAR08872
   fructose [extracellular] + Na+ [extracellular] -> fructose [cytosol] + Na+ [cytosol]
   Genes: SLC5A9 Closed in the default model.

3573. MAR04844, EC 2.3.1.85
   adenosine [cytosol] + inosine [extracellular] -> adenosine [extracellular] + inosine [cytosol]
   Genes: FASN
   Evidence: PMID 1550832, 8438778 Closed in the default model.

3574. MAR04845
   adenosine [extracellular] + Na+ [extracellular] -> adenosine [cytosol] + Na+ [cytosol]
   Genes: SLC28A2 or SLC28A1 or SLC28A3
   Evidence: PMID 12856181, 10772724 Closed in the default model.

3575. MAR05032
   adenosine [cytosol] -> adenosine [extracellular]
   Genes: SLC29A1 or SLC29A4 or SLC29A2
   Evidence: PMID 12838422, 12006583, 14747464, 16595656, 17187757, 17279066, 7479738 Closed in the default model.

3576. MAR06355
   adenosine [extracellular] + 2 Na+ [extracellular] -> adenosine [cytosol] + 2 Na+ [cytosol]
   Genes: SLC28A3
   Evidence: PMID 12856181 Closed in the default model.

3577. MAR05031
   adenosine [cytosol] <-> adenosine [mitochondria]
   Genes: SLC29A1
   Evidence: PMID 12838422, 12006583, 14747464, 16595656, 17187757, 17279066, 7479738

3578. MAR07714
   adenosine [cytosol] <-> adenosine [lysosome]
   Genes: SLC29A3

3579. Adenosine Transport Cnt3 (MAR11395)
   adenosine [extracellular] + H+ [extracellular] -> adenosine [cytosol] + H+ [cytosol]
   Genes: SLC29A4 or SLC28A3 Closed in the default model.

3580. MAR05042
   inosine [cytosol] -> inosine [extracellular]
   Genes: SLC29A1 or SLC29A2
   Evidence: PMID 12838422, 12006583, 14747464, 16595656, 17187757, 17279066, 7479738 Closed in the default model.

3581. MAR06353
   inosine [extracellular] + Na+ [extracellular] -> inosine [cytosol] + Na+ [cytosol]
   Genes: SLC28A2 or SLC28A3
   Evidence: PMID 12856181, 10772724 Closed in the default model.

3582. MAR06357
   inosine [extracellular] + 2 Na+ [extracellular] -> inosine [cytosol] + 2 Na+ [cytosol]
   Genes: SLC28A3
   Evidence: PMID 12856181 Closed in the default model.

3583. Inosine Transport in via Proton Symport, Reversible (MAR11415)
   H+ [extracellular] + inosine [extracellular] -> H+ [cytosol] + inosine [cytosol]
   Genes: SLC28A3 Closed in the default model.

3584. MAR04861
   inositol [cytosol] <-> inositol [extracellular]
   Genes: SLC2A13
   Evidence: PMID 10785372, 1313850, 1992775, 3085711, 7822436, 8240303

3585. MAR08911
   inositol [extracellular] + Na+ [extracellular] -> inositol [cytosol] + Na+ [cytosol]
   Genes: SLC5A3

3586. MAR04860
   inositol [cytosol] -> inositol [endoplasmic reticulum]
   Evidence: PMID 10785372, 1313850, 1992775, 3085711, 7822436, 8240303

3587. MAR08912
   inositol [extracellular] + 2 Na+ [extracellular] -> inositol [cytosol] + 2 Na+ [cytosol]
   Genes: SLC5A11 or SLC5A3

3588. MAR09611
   H+ [extracellular] + inositol [extracellular] -> H+ [cytosol] + inositol [cytosol]
   Genes: SLC2A13

3589. MAR04958
   ribose [cytosol] <-> ribose [extracellular]
   Evidence: PMID 15234337

3590. Ribose Transport in via Proton Symporter (MAR01707)
   H+ [extracellular] + ribose [extracellular] -> H+ [cytosol] + ribose [cytosol]
   Evidence: PMID 15234337 Closed in the default model.

3591. MAR04983
   Na+ [extracellular] + thymidine [extracellular] -> Na+ [cytosol] + thymidine [cytosol]
   Genes: SLC28A1
   Evidence: PMID 12856181, 10772724 Closed in the default model.

3592. MAR05034
   thymidine [cytosol] -> thymidine [extracellular]
   Genes: SLC29A1 or SLC29A2
   Evidence: PMID 12838422, 12006583, 14747464, 16595656, 17187757, 17279066, 7479738 Closed in the default model.

3593. MAR06356
   2 Na+ [extracellular] + thymidine [extracellular] -> 2 Na+ [cytosol] + thymidine [cytosol]
   Genes: SLC28A3
   Evidence: PMID 12856181 Closed in the default model.

3594. MAR05033
   thymidine [cytosol] <-> thymidine [mitochondria]
   Genes: SLC29A1
   Evidence: PMID 12838422, 12006583, 14747464, 16595656, 17187757, 17279066, 7479738

3595. MAR07726
   thymidine [cytosol] <-> thymidine [lysosome]
   Genes: SLC29A3

3596. Thymidine Transport in via Proton Symport Reversible (MAR11417)
   H+ [extracellular] + thymidine [extracellular] <-> H+ [cytosol] + thymidine [cytosol]
   Genes: SLC28A3

3597. MAR04989
   nicotinate [cytosol] -> nicotinate [extracellular]
   Evidence: PMID 17928533 Closed in the default model.

3598. Transport of Nicotinate (MAR07154)
   H+ [extracellular] + nicotinate [extracellular] -> H+ [cytosol] + nicotinate [cytosol]
   Genes: SLC22A13
   Evidence: PMID 18411268, 15728713

3599. Nicotinate Transport by Smct1 (MAR09896)
   Na+ [extracellular] + nicotinate [extracellular] -> Na+ [cytosol] + nicotinate [cytosol]
   Genes: SLC5A8 Closed in the default model.

3600. MAR04992
   creatine [cytosol] <-> creatine [extracellular]
   Genes: SLC6A8
   Evidence: PMID 11165387, 12110547, 12145274, 15918910, 3896131, 9386672

3601. MAR08429
   creatine [extracellular] + 2 Na+ [extracellular] -> creatine [cytosol] + 2 Na+ [cytosol]
   Genes: SLC6A8 Closed in the default model.

3602. MAR08428
   creatine [cytosol] -> creatine [mitochondria]

3603. MAR05003
   cytidine [cytosol] <-> cytidine [extracellular]
   Genes: SLC29A1 or SLC29A2
   Evidence: PMID 12838422, 12006583, 14747464, 16595656, 17187757, 17279066, 7479738

3604. MAR05038
   cytidine [extracellular] + Na+ [extracellular] -> cytidine [cytosol] + Na+ [cytosol]
   Genes: SLC28A1
   Evidence: PMID 12856181, 10772724 Closed in the default model.

3605. MAR07723
   cytidine [cytosol] -> cytidine [mitochondria]
   Genes: SLC29A1 Closed in the default model.

3606. MAR08447
   cytidine [cytosol] -> cytidine [nucleus] Closed in the default model.

3607. MAR07722
   cytidine [cytosol] <-> cytidine [lysosome]
   Genes: SLC29A3

3608. MAR06361
   cytidine [extracellular] + 2 Na+ [extracellular] -> cytidine [cytosol] + 2 Na+ [cytosol]
   Genes: SLC28A3
   Evidence: PMID 12856181 Closed in the default model.

3609. Cytidine Transport in via Proton Symport, Reversible (MAR11397)
   cytidine [extracellular] + H+ [extracellular] -> cytidine [cytosol] + H+ [cytosol]
   Genes: SLC28A3 Closed in the default model.

3610. MAR05008
   deoxyuridine [cytosol] <-> deoxyuridine [extracellular]
   Genes: SLC29A1 or SLC29A2
   Evidence: PMID 12838422, 12006583, 14747464, 16595656, 17187757, 17279066, 7479738

3611. MAR06352
   deoxyuridine [extracellular] + Na+ [extracellular] -> deoxyuridine [cytosol] + Na+ [cytosol]
   Genes: SLC28A2 or SLC28A1 or SLC28A3
   Evidence: PMID 12856181, 10772724 Closed in the default model.

3612. MAR08868
   deoxyuridine [cytosol] -> deoxyuridine [nucleus] Closed in the default model.

3613. MAR06362
   deoxyuridine [extracellular] + 2 Na+ [extracellular] -> deoxyuridine [cytosol] + 2 Na+ [cytosol]
   Genes: SLC28A3
   Evidence: PMID 12856181 Closed in the default model.

3614. MAR05013
   spermine [cytosol] -> spermine [extracellular]
   Genes: SLC22A1
   Evidence: PMID 1526979 Closed in the default model.

3615. Spermine Transport via Proton Antiport (MAR11317)
   H+ [cytosol] + spermine [extracellular] <-> H+ [extracellular] + spermine [cytosol]
   Evidence: PMID 21749716

3616. MAR05021
   ascorbate [extracellular] + Na+ [extracellular] -> ascorbate [cytosol] + Na+ [cytosol]
   Genes: SLC23A2 or SLC23A1
   Evidence: PMID 14977409 Closed in the default model.

3617. MAR08618
   ascorbate [cytosol] <-> ascorbate [extracellular]

3618. MAR06275
   ascorbate [extracellular] + 2 Na+ [extracellular] -> ascorbate [cytosol] + 2 Na+ [cytosol]
   Genes: SLC23A2 or SLC23A1
   Evidence: PMID 12845532 Closed in the default model.

3619. Transport of L-Ascorbate by Svct1 Or Svct2 Transporter (MAR06864)
   ascorbate [extracellular] + ATP [cytosol] + H2O [cytosol] + 2 Na+ [extracellular] -> ADP [cytosol] + ascorbate [cytosol] + H+ [cytosol] + 2 Na+ [cytosol] + Pi [cytosol]
   Genes: SLC23A2 or SLC23A1
   Evidence: PMID 18094143, 11396616, 17222174 Closed in the default model.

3620. MAR05035
   uridine [cytosol] -> uridine [extracellular]
   Genes: SLC29A1 or SLC29A2
   Evidence: PMID 12838422, 12006583, 14747464, 16595656, 17187757, 17279066, 7479738 Closed in the default model.

3621. MAR06351
   Na+ [extracellular] + uridine [extracellular] -> Na+ [cytosol] + uridine [cytosol]
   Genes: SLC28A2 or SLC28A1
   Evidence: PMID 12856181, 10772724

3622. MAR07719
   uridine [cytosol] <-> uridine [mitochondria]
   Genes: SLC29A1

3623. MAR08862
   uridine [cytosol] -> uridine [nucleus] Closed in the default model.

3624. MAR07718
   uridine [cytosol] <-> uridine [lysosome]
   Genes: SLC29A3

3625. MAR06358
   2 Na+ [extracellular] + uridine [extracellular] -> 2 Na+ [cytosol] + uridine [cytosol]
   Genes: SLC28A3
   Evidence: PMID 12856181 Closed in the default model.

3626. Uridine Transport in via Proton Symport Reversible (MAR11418)
   H+ [extracellular] + uridine [extracellular] -> H+ [cytosol] + uridine [cytosol]
   Genes: SLC28A3 Closed in the default model.

3627. MAR05039
   deoxyadenosine [extracellular] + Na+ [extracellular] -> deoxyadenosine [cytosol] + Na+ [cytosol]
   Genes: SLC28A1
   Evidence: PMID 12856181, 10772724 Closed in the default model.

3628. MAR06367
   deoxyadenosine [cytosol] <-> deoxyadenosine [extracellular]
   Genes: SLC29A1 or SLC29A2
   Evidence: PMID 12838422, 12006583, 14747464, 16595656, 17187757, 17279066, 7479738

3629. MAR06363
   deoxyadenosine [extracellular] + 2 Na+ [extracellular] -> deoxyadenosine [cytosol] + 2 Na+ [cytosol]
   Genes: SLC28A3
   Evidence: PMID 12856181 Closed in the default model.

3630. MAR05040
   deoxycytidine [extracellular] + Na+ [extracellular] -> deoxycytidine [cytosol] + Na+ [cytosol]
   Genes: SLC28A1
   Evidence: PMID 12856181, 10772724 Closed in the default model.

3631. MAR06368
   deoxycytidine [cytosol] <-> deoxycytidine [extracellular]
   Genes: SLC29A1 or SLC29A2
   Evidence: PMID 12838422, 12006583, 14747464, 16595656, 17187757, 17279066, 7479738

3632. MAR06364
   deoxycytidine [extracellular] + 2 Na+ [extracellular] -> deoxycytidine [cytosol] + 2 Na+ [cytosol]
   Genes: SLC28A3
   Evidence: PMID 12856181 Closed in the default model.

3633. MAR08475
   deoxycytidine [cytosol] <-> deoxycytidine [mitochondria]
   Genes: SLC29A1 or SLC29A2
   Evidence: PMID 12838422, 12006583, 14747464, 16595656, 17187757, 17279066, 7479738

3634. MAR08476
   deoxycytidine [cytosol] <-> deoxycytidine [nucleus]
   Genes: SLC29A1 or SLC29A2
   Evidence: PMID 12838422, 12006583, 14747464, 16595656, 17187757, 17279066, 7479738

3635. MAR05041
   deoxyguanosine [extracellular] + Na+ [extracellular] -> deoxyguanosine [cytosol] + Na+ [cytosol]
   Genes: SLC28A2
   Evidence: PMID 12856181, 10772724

3636. MAR06366
   deoxyguanosine [cytosol] -> deoxyguanosine [extracellular]
   Genes: SLC29A1 or SLC29A2
   Evidence: PMID 12838422, 12006583, 14747464, 16595656, 17187757, 17279066, 7479738 Closed in the default model.

3637. MAR06359
   deoxyguanosine [extracellular] + 2 Na+ [extracellular] -> deoxyguanosine [cytosol] + 2 Na+ [cytosol]
   Genes: SLC28A3
   Evidence: PMID 12856181 Closed in the default model.

3638. MAR04997
   deoxyguanosine [cytosol] -> deoxyguanosine [mitochondria]
   Genes: SLC29A1 or SLC29A2
   Evidence: PMID 12006583, 16595656, 17187757, 3566277

3639. MAR05444
   ATP [cytosol] + H2O [cytosol] + S-glutathionyl-2-4-dinitrobenzene [cytosol] -> ADP [cytosol] + H+ [cytosol] + Pi [cytosol] + S-glutathionyl-2-4-dinitrobenzene [extracellular]
   Genes: ABCC5

3640. MAR05445
   ATP [cytosol] + H2O [cytosol] + S-glutathionyl-ethacrynic acid [cytosol] -> ADP [cytosol] + H+ [cytosol] + Pi [cytosol] + S-glutathionyl-ethacrynic acid [extracellular]
   Genes: ABCC5

3641. MAR05987
   Fe2+ [extracellular] + H+ [extracellular] -> Fe2+ [cytosol] + H+ [cytosol]
   Genes: SLC11A1 or SLC11A2 or SLC40A1
   Evidence: PMID 14530970

3642. MAR09197
   Fe2+ [cytosol] -> Fe2+ [extracellular]
   Genes: SLC40A1

3643. MAR05420
   Fe2+ [cytosol] -> Fe2+ [mitochondria]
   Genes: SLC25A37 or SLC25A28

3644. Transport of Iron (Fe2+), Mitochondrial (MAR01046)
   Fe2+ [cytosol] + H+ [inner mitochondria] -> Fe2+ [mitochondria] + H+ [mitochondria]
   Evidence: PMID 10383398, 12755454 Closed in the default model.

3645. MAR05989
   H+ [extracellular] + zinc [extracellular] -> H+ [cytosol] + zinc [cytosol]
   Genes: SLC7A6 or SLC39A14 or SLC11A2 or SLC39A8 or SLC39A5 or SLC39A6 or SLC39A3 or SLC39A1 or SLC39A4 or SLC39A2 or SLC39A10
   Evidence: PMID 14530970 Closed in the default model.

3646. MAR06370
   zinc [cytosol] -> zinc [extracellular]
   Genes: SLC30A1
   Evidence: PMID 12748859 Closed in the default model.

3647. MAR06059
   H+ [extracellular] + thiamin [extracellular] -> H+ [cytosol] + thiamin [cytosol]
   Genes: SLC19A2 or SLC19A3
   Evidence: PMID 14770311 Closed in the default model.

3648. Transport of Thiamine (MAR07592)
   ATP [cytosol] + H2O [cytosol] + thiamin [cytosol] -> ADP [cytosol] + H+ [cytosol] + Pi [cytosol] + thiamin [extracellular]
   Evidence: PMID 10964259, 8254515 Closed in the default model.

3649. Thiamine Transprot (Passive - Red Blood Cell) (MAR11320)
   thiamin [extracellular] -> thiamin [cytosol]
   Evidence: PMID 21749716 Closed in the default model.

3650. Thiamine Transport in via Proton Antiport (MAR11433)
   H+ [cytosol] + thiamin [extracellular] <-> H+ [extracellular] + thiamin [cytosol]
   Genes: SLC19A2 or SLC19A3

3651. MAR06109
   bilirubin [extracellular] + HCO3- [cytosol] + S-glutathionyl-2-4-dinitrobenzene [cytosol] -> bilirubin [cytosol] + HCO3- [extracellular] + S-glutathionyl-2-4-dinitrobenzene [extracellular]
   Genes: SLCO1A2 and SLCO1B3
   Evidence: PMID 14579113, 11076396 Closed in the default model.

3652. MAR06110
   bilirubin [extracellular] + HCO3- [cytosol] + S-glutathionyl-ethacrynic acid [cytosol] -> bilirubin [cytosol] + HCO3- [extracellular] + S-glutathionyl-ethacrynic acid [extracellular]
   Genes: SLCO1A2 and SLCO1B3
   Evidence: PMID 14579113, 11076396 Closed in the default model.

3653. MAR06185
   HCO3- [cytosol] + prostaglandin D2 [extracellular] + S-glutathionyl-2-4-dinitrobenzene [cytosol] -> HCO3- [extracellular] + prostaglandin D2 [cytosol] + S-glutathionyl-2-4-dinitrobenzene [extracellular]
   Genes: SLCO1B1
   Evidence: PMID 14579113, 11076396 Closed in the default model.

3654. MAR06186
   HCO3- [cytosol] + prostaglandin D2 [extracellular] + S-glutathionyl-ethacrynic acid [cytosol] -> HCO3- [extracellular] + prostaglandin D2 [cytosol] + S-glutathionyl-ethacrynic acid [extracellular]
   Genes: SLCO1B1
   Evidence: PMID 14579113, 11076396 Closed in the default model.

3655. MAR06200
   HCO3- [cytosol] + prostaglandin F2alpha [extracellular] + S-glutathionyl-2-4-dinitrobenzene [cytosol] -> HCO3- [extracellular] + prostaglandin F2alpha [cytosol] + S-glutathionyl-2-4-dinitrobenzene [extracellular]
   Genes: SLCO1B1
   Evidence: PMID 14579113, 11076396 Closed in the default model.

3656. MAR06201
   HCO3- [cytosol] + prostaglandin F2alpha [extracellular] + S-glutathionyl-ethacrynic acid [cytosol] -> HCO3- [extracellular] + prostaglandin F2alpha [cytosol] + S-glutathionyl-ethacrynic acid [extracellular]
   Genes: SLCO1B1
   Evidence: PMID 14579113, 11076396 Closed in the default model.

3657. MAR06354
   deoxyinosine [extracellular] + Na+ [extracellular] -> deoxyinosine [cytosol] + Na+ [cytosol]
   Genes: SLC28A2 or SLC28A3
   Evidence: PMID 12856181, 10772724 Closed in the default model.

3658. MAR06369
   deoxyinosine [cytosol] -> deoxyinosine [extracellular]
   Genes: SLC29A1 or SLC29A2
   Evidence: PMID 12838422, 12006583, 14747464, 16595656, 17187757, 17279066, 7479738 Closed in the default model.

3659. MAR06365
   deoxyinosine [extracellular] + 2 Na+ [extracellular] -> deoxyinosine [cytosol] + 2 Na+ [cytosol]
   Genes: SLC28A3
   Evidence: PMID 12856181 Closed in the default model.

3660. MAR06991
   nitrite [cytosol] <-> nitrite [extracellular]

3661. Nitrite Dioxide Transport, Assumed Diffusion (MAR12088)
   H+ [extracellular] + nitrite [extracellular] -> H+ [cytosol] + nitrite [cytosol] Closed in the default model.

3662. MAR07629, EC 3.6.3.8
   ATP [cytosol] + 2 Ca2+ [cytosol] + H2O [cytosol] -> ADP [cytosol] + 2 Ca2+ [extracellular] + H+ [cytosol] + Pi [cytosol]
   Genes: ATP2C1 or ATP2B4 or ATP2C2 or ATP2B3 or ATP2B1 or ATP2A3 or ATP2B2 or ATP2A2 or ATP2A1 Closed in the default model.

3663. Na+/Ca2+-NH4+ Antiport (MAR01529)
   Ca2+ [extracellular] + 4 Na+ [cytosol] + NH4+ [extracellular] <-> Ca2+ [cytosol] + 4 Na+ [extracellular] + NH4+ [cytosol]
   Genes: SLC24A1 or SLC24A2
   Evidence: PMID 10484410, 10662833, 11294880, 12379639, 14770312, 9478004

3664. MAR07630
   Ca2+ [cytosol] + 3 Na+ [extracellular] -> Ca2+ [extracellular] + 3 Na+ [cytosol]
   Genes: SLC8A3 or SLC8A2 or SLC8A1 Closed in the default model.

3665. Calcium (Ca+2) Transport via Diffusion (Extracellular to Cytosol) (MAR11311)
   Ca2+ [extracellular] -> Ca2+ [cytosol]
   Evidence: PMID 21749716 Closed in the default model.

3666. MAR07631
   Ca2+ [cytosol] + K+ [cytosol] + 4 Na+ [extracellular] -> Ca2+ [extracellular] + K+ [extracellular] + 4 Na+ [cytosol]
   Genes: SLC24A1 or SLC24A4 or SLC24A2 or SLC24A3 or SLC24A5 Closed in the default model.

3667. MAR07632
   Ca2+ [cytosol] + 4 Na+ [extracellular] + NH3 [cytosol] -> Ca2+ [extracellular] + 4 Na+ [cytosol] + NH3 [extracellular]
   Genes: SLC24A1 or SLC24A2

3668. Ca ATPase (MAR00119), EC 3.6.3.6
   ATP [cytosol] + Ca2+ [cytosol] + H2O [cytosol] -> ADP [cytosol] + Ca2+ [extracellular] + H+ [extracellular] + Pi [cytosol]
   Genes: ATP2B4 or ATP2B3 or ATP2B1 or ATP2B2
   Evidence: PMID 7876199, 8396145 Closed in the default model.

3669. Transport of Homocarnosine (MAR10371)
   Ca2+ [cytosol] + H+ [extracellular] + homocarnosine [cytosol] -> Ca2+ [extracellular] + H+ [cytosol] + homocarnosine [extracellular]
   Evidence: PMID 24514908 Closed in the default model.

3670. MAR07639
   D-aspartate [extracellular] + H+ [extracellular] + K+ [cytosol] + 3 Na+ [extracellular] -> D-aspartate [cytosol] + H+ [cytosol] + K+ [extracellular] + 3 Na+ [cytosol]
   Genes: SLC1A3 or SLC1A6 or SLC1A1 or SLC1A2 or SLC1A7 Closed in the default model.

3671. MAR07640
   D-aspartate [cytosol] <-> D-aspartate [peroxisome]

3672. D-Aspartate Transport, Extracellular (MAR07809)
   D-aspartate [cytosol] <-> D-aspartate [extracellular]

3673. MAR07650
   ATP [cytosol] + estradiol-17beta 3-glucuronide [cytosol] + H2O [cytosol] -> ADP [cytosol] + estradiol-17beta 3-glucuronide [extracellular] + H+ [cytosol] + Pi [cytosol]
   Genes: ABCC4

3674. MAR07651
   estradiol-17beta 3-glucuronide [extracellular] + HCO3- [cytosol] -> estradiol-17beta 3-glucuronide [cytosol] + HCO3- [extracellular]
   Genes: SLCO1A2 or SLCO4A1 or SLCO1B3 or SLCO1B1 or SLCO1C1

3675. MAR07649
   estradiol-17beta 3-glucuronide [cytosol] <-> estradiol-17beta 3-glucuronide [endoplasmic reticulum]
   Genes: SLCO1A2 or SLCO4A1 or SLCO1B3 or SLCO1B1 or SLCO1C1

3676. 17Beta-Estradiol 3-Glucosiduronic Acid Transport by ABCa8 (MAR09879)
   ATP [cytosol] + estradiol-17beta 3-glucuronide [extracellular] + H2O [cytosol] -> ADP [cytosol] + estradiol-17beta 3-glucuronide [cytosol] + H+ [cytosol] + Pi [cytosol]
   Genes: ABCA8 Closed in the default model.

3677. MAR07666
   biotin [extracellular] + H+ [extracellular] -> biotin [cytosol] + H+ [cytosol]
   Genes: SLC16A1 Closed in the default model.

3678. MAR07665
   biotin [cytosol] <-> biotin [nucleus]

3679. Release of Biotin Across the Basolatral Membrane (MAR06870)
   biotin [cytosol] -> biotin [extracellular]
   Evidence: PMID 1953660, 21749321 Closed in the default model.

3680. MAR07667
   ATP [cytosol] + biotin [extracellular] + H2O [cytosol] + 2 Na+ [extracellular] -> ADP [cytosol] + biotin [cytosol] + H+ [cytosol] + 2 Na+ [cytosol] + Pi [cytosol]
   Genes: SLC5A6

3681. MAR09609
   biotin [extracellular] + 2 Na+ [extracellular] -> biotin [cytosol] + 2 Na+ [cytosol]
   Genes: SLC5A6

3682. Biotin Transport via Sodium Symport (MAR00094)
   ATP [cytosol] + biotin [extracellular] + H2O [cytosol] + Na+ [extracellular] -> ADP [cytosol] + biotin [cytosol] + H+ [cytosol] + Na+ [cytosol] + Pi [cytosol]
   Genes: SLC5A6
   Evidence: PMID 10329687, 10334869, 12646417, 15561972, 9516450

3683. Biotin Uptake (Antiport) (MAR00095)
   biotin [extracellular] + H+ [cytosol] -> biotin [cytosol] + H+ [extracellular]
   Genes: SLC19A3
   Evidence: PMID 14770311, 15623830 Closed in the default model.

3684. MAR08015
   vitamin D3 [cytosol] -> vitamin D3 [extracellular]

3685. MAR08076
   2 HCO3- [cytosol] + Na+ [cytosol] -> 2 HCO3- [extracellular] + Na+ [extracellular]
   Genes: SLC4A7 or SLC4A4 or SLC4A9 or SLC4A5 Closed in the default model.

3686. MAR08077
   3 HCO3- [cytosol] + Na+ [cytosol] -> 3 HCO3- [extracellular] + Na+ [extracellular]
   Genes: SLC4A7 or SLC4A4 or SLC4A9 or SLC4A5 Closed in the default model.

3687. MAR08364
   acetone [extracellular] + H+ [extracellular] -> acetone [cytosol] + H+ [cytosol]
   Genes: SLC16A7 or SLC16A3 or SLC16A1 Closed in the default model.

3688. MAR08365
   acetone [cytosol] + H+ [inner mitochondria] -> acetone [mitochondria] + H+ [mitochondria]
   Genes: SLC16A1 Closed in the default model.

3689. Free Diffusion (MAR02222)
   acetone [mitochondria] -> acetone [extracellular]
   Evidence: PMID 4358819

3690. MAR08635
   bilirubin [extracellular] + HCO3- [cytosol] -> bilirubin [cytosol] + HCO3- [extracellular]
   Genes: SLCO1B1 Closed in the default model.

3691. MAR08922
   2 ATP [cytosol] + 2 H2O [cytosol] + 3 L-metanephrine [cytosol] -> 2 ADP [cytosol] + 2 H+ [cytosol] + 3 L-metanephrine [extracellular] + 2 Pi [cytosol] Closed in the default model.

3692. Transport of Metanephrine (MAR10480)
   L-metanephrine [extracellular] <-> L-metanephrine [cytosol]
   Evidence: PMID 24870542

3693. Metanephrine Secretion via Secretory Vesicle (ATP Driven) (MAR01518), EC 1.1.1.37
   ATP [cytosol] + H2O [cytosol] + L-metanephrine [cytosol] -> ADP [cytosol] + H+ [cytosol] + L-metanephrine [extracellular] + Pi [cytosol] Closed in the default model.

3694. MAR08923
   ATP [cytosol] + H2O [cytosol] + phylloquinone [extracellular] -> ADP [cytosol] + H+ [cytosol] + phylloquinone [cytosol] + Pi [cytosol] Closed in the default model.

3695. Transport of Vitamin K into Lymph (MAR07659)
   phylloquinone [cytosol] -> phylloquinone [extracellular]
   Evidence: PMID 18841274 Closed in the default model.

3696. MAR08929
   D-proline [extracellular] + H+ [extracellular] -> D-proline [cytosol] + H+ [cytosol]
   Genes: SLC36A1

3697. D-Proline Transport, Extracellular (MAR08988)
   D-proline [cytosol] <-> D-proline [extracellular]

3698. MAR08932
   HCO3- [cytosol] + prostaglandin D2 [extracellular] -> HCO3- [extracellular] + prostaglandin D2 [cytosol]
   Genes: SLCO2A1 Closed in the default model.

3699. MAR09178
   etiocholanolone [cytosol] <-> etiocholanolone [extracellular]

3700. MAR09180
   D-ornithine [cytosol] -> D-ornithine [extracellular] Closed in the default model.

3701. Transport of Ornithine, Extracellular Space (MAR11844)
   D-ornithine [cytosol] + H+ [extracellular] <-> D-ornithine [extracellular] + H+ [cytosol]
   Evidence: PMID 12807890

3702. MAR09195
   creatinine [cytosol] <-> creatinine [extracellular]
   Genes: SLC22A2

3703. MAR09619
   creatinine [extracellular] + H+ [extracellular] -> creatinine [cytosol] + H+ [cytosol]
   Genes: SLC47A1 or SLC47A2 Closed in the default model.

3704. MAR09649
   coproporphyrin I [cytosol] <-> coproporphyrin I [extracellular]

3705. Transport by OATP1B Carriers into Extracellular Space (MAR11797)
   coproporphyrin I [extracellular] + HCO3- [cytosol] -> coproporphyrin I [cytosol] + HCO3- [extracellular]
   Genes: SLCO1B3 or SLCO1B1
   Evidence: PMID 26383540 Closed in the default model.

3706. Transport by Atb Binding Cassette Transporter ABCc2 into Extracellular Space (MAR11776), EC 3.6.3.44
   ATP [cytosol] + coproporphyrin I [cytosol] + H2O [cytosol] -> ADP [cytosol] + coproporphyrin I [extracellular] + H+ [cytosol] + Pi [cytosol]
   Genes: ABCC2
   Evidence: PMID 19656454 Closed in the default model.

3707. MAR09650
   coproporphyrin III [cytosol] <-> coproporphyrin III [extracellular]

3708. Transport by OATP1B Carriers into Extracellular Space (MAR11798), EC 3.6.3.44
   coproporphyrin III [extracellular] + HCO3- [cytosol] -> coproporphyrin III [cytosol] + HCO3- [extracellular]
   Genes: SLCO1B3 or SLCO1B1 or SLCO2B1
   Evidence: PMID 26383540 Closed in the default model.

3709. Transport by Atb Binding Cassette Transporter ABCc2 into Extracellular Space (MAR11799)
   ATP [cytosol] + coproporphyrin III [cytosol] + H2O [cytosol] -> ADP [cytosol] + coproporphyrin III [extracellular] + H+ [cytosol] + Pi [cytosol]
   Genes: ABCC2 or ABCB6
   Evidence: PMID 19656454, 25573285 Closed in the default model.

3710. MAR02116
   vitamin D3 [cytosol] + H+ [inner mitochondria] -> H+ [mitochondria] + vitamin D3 [mitochondria]
   Genes: FOSL1 Closed in the default model.

3711. Vitamin D3 Transport from Mitochondria (MAR01822)
   vitamin D3 [mitochondria] -> vitamin D3 [cytosol] Closed in the default model.

3712. Vitamin D3 Transport in Mitochondria (MAR01823)
   vitamin D3 [cytosol] -> vitamin D3 [mitochondria] Closed in the default model.

3713. MAR02127
   calcitriol [cytosol] <-> calcitriol [mitochondria]

3714. MAR02141, EC 1.14.13.126
   calcitriol + H+ + NADPH + O2 -> calcitetrol + H2O + NADP+  (mitochondria)
   Genes: CYP24A1

3715. MAR04743
   5-aminolevulinate [cytosol] <-> 5-aminolevulinate [mitochondria]

3716. MAR06332
   ATP [mitochondria] + dADP [cytosol] -> ATP [cytosol] + dADP [mitochondria]
   Genes: SLC25A19
   Evidence: PMID 14598172

3717. MAR07804
   dADP [mitochondria] + dCDP [cytosol] <-> dADP [cytosol] + dCDP [mitochondria]
   Genes: SLC25A19

3718. MAR06335
   ADP [mitochondria] + dADP [cytosol] -> ADP [cytosol] + dADP [mitochondria]
   Genes: SLC25A19
   Evidence: PMID 14598172

3719. MAR07806
   dADP [mitochondria] + dGDP [cytosol] <-> dADP [cytosol] + dGDP [mitochondria]
   Genes: SLC25A19

3720. MAR07812
   dADP [cytosol] + dUDP [mitochondria] <-> dADP [mitochondria] + dUDP [cytosol]
   Genes: SLC25A19

3721. MAR07820
   dADP [cytosol] + dTDP [mitochondria] <-> dADP [mitochondria] + dTDP [cytosol]
   Genes: SLC25A19

3722. MAR07831
   dADP [mitochondria] + dUTP [cytosol] -> dADP [cytosol] + dUTP [mitochondria]
   Genes: SLC25A19

3723. MAR07838
   dADP [mitochondria] + dTTP [cytosol] -> dADP [cytosol] + dTTP [mitochondria]
   Genes: SLC25A19

3724. MAR07844
   dADP [mitochondria] + dCTP [cytosol] -> dADP [cytosol] + dCTP [mitochondria]
   Genes: SLC25A19

3725. MAR07847
   dADP [mitochondria] + dGTP [cytosol] -> dADP [cytosol] + dGTP [mitochondria]
   Genes: SLC25A19

3726. MAR07854
   dADP [mitochondria] + dATP [cytosol] -> dADP [cytosol] + dATP [mitochondria]
   Genes: SLC25A19

3727. MAR07808
   dTDP [cytosol] + dUDP [mitochondria] <-> dTDP [mitochondria] + dUDP [cytosol]
   Genes: SLC25A19

3728. MAR07818
   dGDP [cytosol] + dTDP [mitochondria] <-> dGDP [mitochondria] + dTDP [cytosol]
   Genes: SLC25A19

3729. MAR07810
   dGDP [cytosol] + dUDP [mitochondria] <-> dGDP [mitochondria] + dUDP [cytosol]
   Genes: SLC25A19

3730. MAR07824
   dCDP [mitochondria] + dGDP [cytosol] <-> dCDP [cytosol] + dGDP [mitochondria]
   Genes: SLC25A19

3731. MAR07814
   dCDP [cytosol] + dUDP [mitochondria] <-> dCDP [mitochondria] + dUDP [cytosol]
   Genes: SLC25A19

3732. MAR07822
   dCDP [cytosol] + dTDP [mitochondria] <-> dCDP [mitochondria] + dTDP [cytosol]
   Genes: SLC25A19

3733. MAR07830
   dATP [cytosol] + dCDP [mitochondria] -> dATP [mitochondria] + dCDP [cytosol]
   Genes: SLC25A19

3734. MAR07825
   ADP [mitochondria] + dCDP [cytosol] -> ADP [cytosol] + dCDP [mitochondria]
   Genes: SLC25A19

3735. MAR07832
   dCDP [mitochondria] + dUTP [cytosol] -> dCDP [cytosol] + dUTP [mitochondria]
   Genes: SLC25A19

3736. MAR07826
   ATP [mitochondria] + dCDP [cytosol] -> ATP [cytosol] + dCDP [mitochondria]
   Genes: SLC25A19

3737. MAR07840
   dCDP [mitochondria] + dTTP [cytosol] -> dCDP [cytosol] + dTTP [mitochondria]
   Genes: SLC25A19

3738. MAR07841
   dCDP [mitochondria] + dCTP [cytosol] -> dCDP [cytosol] + dCTP [mitochondria]
   Genes: SLC25A19

3739. MAR07852
   dCDP [mitochondria] + dGTP [cytosol] -> dCDP [cytosol] + dGTP [mitochondria]
   Genes: SLC25A19

3740. MAR07815
   ATP [mitochondria] + dTDP [cytosol] -> ATP [cytosol] + dTDP [mitochondria]
   Genes: SLC25A19

3741. MAR07827
   dTDP [mitochondria] + dUTP [cytosol] -> dTDP [cytosol] + dUTP [mitochondria]
   Genes: SLC25A19

3742. MAR07816
   ADP [mitochondria] + dTDP [cytosol] -> ADP [cytosol] + dTDP [mitochondria]
   Genes: SLC25A19

3743. MAR07836
   dTDP [mitochondria] + dTTP [cytosol] -> dTDP [cytosol] + dTTP [mitochondria]
   Genes: SLC25A19

3744. MAR07856
   dTDP [cytosol] -> dTDP [nucleus] Closed in the default model.

3745. MAR07848
   dATP [cytosol] + dTDP [mitochondria] -> dATP [mitochondria] + dTDP [cytosol]
   Genes: SLC25A19

3746. MAR07850
   dGTP [cytosol] + dTDP [mitochondria] -> dGTP [mitochondria] + dTDP [cytosol]
   Genes: SLC25A19

3747. MAR06334
   ATP [mitochondria] + dUDP [cytosol] -> ATP [cytosol] + dUDP [mitochondria]
   Genes: SLC25A19
   Evidence: PMID 14598172

3748. MAR07828
   dUDP [mitochondria] + dUTP [cytosol] -> dUDP [cytosol] + dUTP [mitochondria]
   Genes: SLC25A19

3749. MAR06337
   ADP [mitochondria] + dUDP [cytosol] -> ADP [cytosol] + dUDP [mitochondria]
   Genes: SLC25A19
   Evidence: PMID 14598172

3750. MAR07835
   dTTP [cytosol] + dUDP [mitochondria] -> dTTP [mitochondria] + dUDP [cytosol]
   Genes: SLC25A19

3751. MAR07858
   dUDP [cytosol] -> dUDP [nucleus] Closed in the default model.

3752. MAR07839
   dATP [cytosol] + dUDP [mitochondria] -> dATP [mitochondria] + dUDP [cytosol]
   Genes: SLC25A19

3753. MAR07842
   dCTP [cytosol] + dUDP [mitochondria] -> dCTP [mitochondria] + dUDP [cytosol]
   Genes: SLC25A19

3754. MAR07849
   dGTP [cytosol] + dUDP [mitochondria] -> dGTP [mitochondria] + dUDP [cytosol]
   Genes: SLC25A19

3755. MAR07829
   dGDP [mitochondria] + dUTP [cytosol] -> dGDP [cytosol] + dUTP [mitochondria]
   Genes: SLC25A19

3756. MAR06333
   ATP [mitochondria] + dGDP [cytosol] -> ATP [cytosol] + dGDP [mitochondria]
   Genes: SLC25A19
   Evidence: PMID 14598172

3757. MAR07837
   dGDP [mitochondria] + dTTP [cytosol] -> dGDP [cytosol] + dTTP [mitochondria]
   Genes: SLC25A19

3758. MAR06336
   ADP [mitochondria] + dGDP [cytosol] -> ADP [cytosol] + dGDP [mitochondria]
   Genes: SLC25A19
   Evidence: PMID 14598172

3759. MAR07843
   dCTP [cytosol] + dGDP [mitochondria] -> dCTP [mitochondria] + dGDP [cytosol]
   Genes: SLC25A19

3760. MAR07851
   dGDP [mitochondria] + dGTP [cytosol] -> dGDP [cytosol] + dGTP [mitochondria]
   Genes: SLC25A19

3761. MAR07853
   dATP [cytosol] + dGDP [mitochondria] -> dATP [mitochondria] + dGDP [cytosol]
   Genes: SLC25A19

3762. MAR09179
   D-ornithine [cytosol] -> D-ornithine [peroxisome] Closed in the default model.

3763. Transport of Ornithine, Peroxisomal (MAR11843)
   D-ornithine [peroxisome] + H+ [cytosol] <-> D-ornithine [cytosol] + H+ [peroxisome]
   Evidence: PMID 12807890

3764. MAR05424
   N-acetylneuraminate [cytosol] <-> N-acetylneuraminate [nucleus]

3765. MAR08828
   PI pool [cytosol] <-> PI pool [nucleus]

3766. MAR08894
   GMP [cytosol] -> GMP [nucleus] Closed in the default model.

3767. MAR07196
   H+ [cytosol] + N-acetylneuraminate [cytosol] <-> H+ [lysosome] + N-acetylneuraminate [lysosome]
   Genes: SLC17A5

3768. MAR07727
   GMP [cytosol] <-> GMP [lysosome]